# Microbial metabolism in diverse environments - Bombus impatiens (common eastern bumble bee)
KEGG pathway bim01120
Organism: Bombus impatiens (common eastern bumble bee) (Eukaryotes > Animals > Insects > Hymenoptera)
Derived from the reference map by orthology, which does not show that the pathway is active here.
Class: Pathway map

[Pentose phosphate pathway (Pentose phosphate cycle) (module M00004, complete in this genome)]
Step 1: beta-D-Glucose 6-phosphate <=> D-Glucono-1,5-lactone 6-phosphate. beta-D-Glucose 6-phosphate + NADP+ <=> D-Glucono-1,5-lactone 6-phosphate + NADPH + H+ (R02736, EC 1.1.1.363, 1.1.1.49). Catalysed by glucose-6-phosphate 1-dehydrogenase: Zw (100744282). Alternatively: beta-D-Glucose 6-phosphate + NAD+ <=> D-Glucono-1,5-lactone 6-phosphate + NADH + H+ (R10907, EC 1.1.1.363). Catalysed by glucose-6-phosphate 1-dehydrogenase: Zw.
Step 2: D-Glucono-1,5-lactone 6-phosphate <=> 6-Phospho-D-gluconate. D-Glucono-1,5-lactone 6-phosphate + H2O <=> 6-Phospho-D-gluconate (R02035, EC 3.1.1.31). Catalysed by 6-phosphogluconolactonase: Pgls (100749568).
Step 3: 6-Phospho-D-gluconate <=> D-Ribulose 5-phosphate. 6-Phospho-D-gluconate + NADP+ <=> D-Ribulose 5-phosphate + CO2 + NADPH + H+ (R01528, EC 1.1.1.44). Catalysed by 6-phosphogluconate dehydrogenase: Pgd (100747505). Alternatively: 6-Phospho-D-gluconate + NAD+ <=> D-Ribulose 5-phosphate + CO2 + NADH + H+ (R10221, EC 1.1.1.343). Catalysed by 6-phosphogluconate dehydrogenase: Pgd.
Step 4: D-Ribulose 5-phosphate <=> D-Xylulose 5-phosphate (R01529, EC 5.1.3.1). Catalysed by ribulose-phosphate 3-epimerase: Rpe (100749001).
Step 5: From the product of step 3: D-Ribulose 5-phosphate <=> D-Ribose 5-phosphate. D-Ribose 5-phosphate <=> D-Ribulose 5-phosphate (R01056, EC 5.3.1.6). Catalysed by ribose 5-phosphate isomerase A: Rpi (100747748).
Step 6: D-Ribose 5-phosphate + D-Xylulose 5-phosphate <=> Sedoheptulose 7-phosphate + D-Glyceraldehyde 3-phosphate. Sedoheptulose 7-phosphate + D-Glyceraldehyde 3-phosphate <=> D-Ribose 5-phosphate + D-Xylulose 5-phosphate (R01641, EC 2.2.1.1). Catalysed by transketolase: 100748109.
Step 7: Sedoheptulose 7-phosphate + D-Glyceraldehyde 3-phosphate <=> D-Erythrose 4-phosphate + D-Fructose 6-phosphate (R08575, EC 2.2.1.2). Catalysed by transaldolase: Taldo (100743748).
Step 8: D-Erythrose 4-phosphate + D-Xylulose 5-phosphate <=> D-Fructose 6-phosphate + D-Glyceraldehyde 3-phosphate. D-Fructose 6-phosphate + D-Glyceraldehyde 3-phosphate <=> D-Erythrose 4-phosphate + D-Xylulose 5-phosphate (R01067, EC 2.2.1.1). Catalysed by transketolase: 100748109.
Step 9: D-Fructose 6-phosphate <=> alpha-D-Glucose 6-phosphate. alpha-D-Glucose 6-phosphate <=> D-Fructose 6-phosphate (R13199, EC 5.3.1.9). Catalysed by glucose-6-phosphate isomerase: Pgi (100742305).
Step 10: alpha-D-Glucose 6-phosphate <=> beta-D-Glucose 6-phosphate (R02739, EC 5.1.3.15, 5.3.1.9). Catalysed by glucose-6-phosphate 1-epimerase: 100744251; glucose-6-phosphate isomerase: Pgi.

[Reductive pentose phosphate cycle (Calvin cycle) (module M00165, partly present)]
Step 1: CO2 + D-Ribulose 1,5-bisphosphate <=> 3-Phospho-D-glycerate. Reaction R00024. No gene is listed for this step.
Step 2: 3-Phospho-D-glycerate <=> 3-Phospho-D-glyceroyl phosphate. ATP + 3-Phospho-D-glycerate <=> ADP + 3-Phospho-D-glyceroyl phosphate (R01512, EC 2.7.2.3). Catalysed by phosphoglycerate kinase: Pgk (100740228).
Step 3: 3-Phospho-D-glyceroyl phosphate <=> D-Glyceraldehyde 3-phosphate. D-Glyceraldehyde 3-phosphate + Orthophosphate + NAD+ <=> 3-Phospho-D-glyceroyl phosphate + NADH + H+ (R01061, EC 1.2.1.12). Catalysed by glyceraldehyde 3-phosphate dehydrogenase (phosphorylating): 100740415, 100744688.
Step 4: D-Glyceraldehyde 3-phosphate <=> Glycerone phosphate (R01015, EC 5.3.1.1). Catalysed by triosephosphate isomerase (TIM): Tpi (100741917).
Step 5: D-Glyceraldehyde 3-phosphate + Glycerone phosphate <=> D-Fructose 1,6-bisphosphate. D-Fructose 1,6-bisphosphate <=> Glycerone phosphate + D-Glyceraldehyde 3-phosphate (R01068, EC 4.1.2.13). Catalysed by fructose-bisphosphate aldolase, class I: Ald1 (100745636), 100746833.
Step 6: D-Fructose 1,6-bisphosphate <=> D-Fructose 6-phosphate. D-Fructose 1,6-bisphosphate + H2O <=> D-Fructose 6-phosphate + Orthophosphate (R00762, EC 3.1.3.11). Catalysed by fructose-1,6-bisphosphatase I: fbp (100747023).
Step 7: D-Fructose 6-phosphate + D-Glyceraldehyde 3-phosphate <=> D-Erythrose 4-phosphate + D-Xylulose 5-phosphate. Reaction R01067 (100748109), as in step 8 of module M00004.
Step 8: D-Erythrose 4-phosphate + Glycerone phosphate <=> Sedoheptulose 1,7-bisphosphate. Sedoheptulose 1,7-bisphosphate <=> Glycerone phosphate + D-Erythrose 4-phosphate (R01829, EC 4.1.2.13). Catalysed by fructose-bisphosphate aldolase, class I: Ald1, 100746833.
Step 9: From the product of step 7: D-Erythrose 4-phosphate + D-Fructose 6-phosphate <=> Sedoheptulose 7-phosphate + D-Glyceraldehyde 3-phosphate. Reaction R08575 (Taldo), as in step 7 of module M00004.
Step 10: From the product of step 8: Sedoheptulose 1,7-bisphosphate <=> Sedoheptulose 7-phosphate. Reaction R01845. No gene is listed for this step.
Step 11: Sedoheptulose 7-phosphate + D-Glyceraldehyde 3-phosphate <=> D-Ribose 5-phosphate + D-Xylulose 5-phosphate. Reaction R01641 (100748109), as in step 6 of module M00004.
Step 12: D-Ribose 5-phosphate <=> D-Ribulose 5-phosphate. Reaction R01056 (Rpi), as in step 5 of module M00004.
Step 13: From the product of step 11: D-Xylulose 5-phosphate <=> D-Ribulose 5-phosphate. Reaction R01529 (Rpe), as in step 4 of module M00004.
Step 14: D-Ribulose 5-phosphate <=> D-Ribulose 1,5-bisphosphate. Reaction R01523. No gene is listed for this step.

[Further reactions]
Acetyl-CoA <=> Malonyl-CoA. ATP + Acetyl-CoA + HCO3- <=> ADP + Orthophosphate + Malonyl-CoA (R00742, EC 6.4.1.2). Catalysed by acetyl-CoA carboxylase / biotin carboxylase 1: ACC (100743401).
3-Hydroxypropionyl-CoA <=> Propenoyl-CoA. 3-Hydroxypropionyl-CoA <=> Propenoyl-CoA + H2O (R03045, EC 4.2.1.17). Catalysed by enoyl-CoA hydratase: Echs1 (100746130); enoyl-CoA hydratase / long-chain 3-hydroxyacyl-CoA dehydrogenase: Mtpalpha (100741897).
Succinate <=> Fumarate. Quinone + Succinate <=> Hydroquinone + Fumarate (R02164, EC 1.3.5.1). Catalysed by succinate dehydrogenase (ubiquinone) flavoprotein subunit: 100741995, SdhA (100742115); succinate dehydrogenase (ubiquinone) iron-sulfur subunit: SdhB (100748676), 100748966; succinate dehydrogenase (ubiquinone) cytochrome b560 subunit: 100743450; succinate dehydrogenase (ubiquinone) membrane anchor subunit: SdhD (100742104).
Fumarate <=> (S)-Malate. (S)-Malate <=> Fumarate + H2O (R01082, EC 4.2.1.2). Catalysed by fumarate hydratase, class II: 100742856.
Crotonoyl-CoA <=> (S)-3-Hydroxybutanoyl-CoA. (S)-3-Hydroxybutanoyl-CoA <=> Crotonoyl-CoA + H2O (R03026, EC 4.2.1.17). Catalysed by enoyl-CoA hydratase: Echs1; enoyl-CoA hydratase / long-chain 3-hydroxyacyl-CoA dehydrogenase: Mtpalpha.
Acetoacetyl-CoA <=> Acetyl-CoA. 2 Acetyl-CoA <=> CoA + Acetoacetyl-CoA (R00238, EC 2.3.1.9). Catalysed by acetyl-CoA C-acetyltransferase: Acat1 (100741150), Acat2 (100747910).
Pyruvate <=> Oxaloacetate. ATP + Pyruvate + HCO3- <=> ADP + Orthophosphate + Oxaloacetate (R00344, EC 6.4.1.1). Catalysed by pyruvate carboxylase: PCB (100749336).
Oxaloacetate <=> (S)-Malate. (S)-Malate + NAD+ <=> Oxaloacetate + NADH + H+ (R00342, EC 1.1.1.37). Catalysed by malate dehydrogenase: Mdh1 (100741753), 100742545; malate dehydrogenase: 100743435, 100745762, Mdh2 (100747086).
2-Oxoglutarate <=> Isocitrate. Isocitrate + NADP+ <=> 2-Oxoglutarate + CO2 + NADPH + H+ (R00267, EC 1.1.1.42). Catalysed by isocitrate dehydrogenase: Idh (100748810).
Isocitrate <=> cis-Aconitate. Isocitrate <=> cis-Aconitate + H2O (R01900, EC 4.2.1.3). Catalysed by aconitate hydratase: 100743891, 100745301.
cis-Aconitate <=> Citrate. Citrate <=> cis-Aconitate + H2O (R01325, EC 4.2.1.3). Catalysed by aconitate hydratase: 100743891, 100745301.
Citrate <=> Acetyl-CoA. ATP + Citrate + CoA <=> ADP + Orthophosphate + Acetyl-CoA + Oxaloacetate (R00352, EC 2.3.3.8). Catalysed by ATP citrate (pro-S)-lyase: ATPCL (100745478).
Oxaloacetate + Acetyl-CoA <=> Citrate. Citrate + CoA <=> Acetyl-CoA + H2O + Oxaloacetate (R00351, EC 2.3.3.1). Catalysed by citrate synthase: 100746712, 100747621, 100747743.
Isocitrate <=> Oxalosuccinate. Isocitrate + NADP+ <=> Oxalosuccinate + NADPH + H+ (R01899, EC 1.1.1.42). Catalysed by isocitrate dehydrogenase: Idh.
Oxalosuccinate <=> 2-Oxoglutarate. Oxalosuccinate <=> 2-Oxoglutarate + CO2 (R00268, EC 1.1.1.42). Catalysed by isocitrate dehydrogenase: Idh.
2-Oxoglutarate <=> L-Glutamate. L-Glutamate + NADP+ + H2O <=> 2-Oxoglutarate + Ammonia + NADPH + H+ (R00248, EC 1.4.1.3). Catalysed by glutamate dehydrogenase (NAD(P)+): Gdh (100745271).
Glutaryl-CoA <=> Crotonoyl-CoA. Glutaryl-CoA + Electron-transferring flavoprotein <=> Crotonoyl-CoA + Reduced electron-transferring flavoprotein + CO2 (R02488, EC 1.3.8.6). Catalysed by glutaryl-CoA dehydrogenase: 100740118.
L-2-Aminoadipate <=> 2-Oxoadipate. L-2-Aminoadipate + 2-Oxoglutarate <=> 2-Oxoadipate + L-Glutamate (R01939, EC 2.6.1.39). Catalysed by kynurenine/2-aminoadipate aminotransferase: 100741457, 100749289.
Glycine <=> L-Serine. 5,10-Methylenetetrahydrofolate + Glycine + H2O <=> Tetrahydrofolate + L-Serine (R00945, EC 2.1.2.1). Catalysed by glycine hydroxymethyltransferase: Shmt (100741844).
L-Serine <=> Hydroxypyruvate. L-Serine + Glyoxylate <=> Hydroxypyruvate + Glycine (R00588, EC 2.6.1.45). Catalysed by alanine-glyoxylate transaminase / serine-glyoxylate transaminase / serine-pyruvate transaminase: Agxt (100742439).
Hydroxypyruvate <=> D-Glycerate. D-Glycerate + NAD+ <=> Hydroxypyruvate + NADH + H+ (R01388, EC 1.1.1.81). Catalysed by glyoxylate/hydroxypyruvate reductase: 100742293, 100742459.
D-Glycerate <=> 2-Phospho-D-glycerate. D-Glycerate + ATP <=> 2-Phospho-D-glycerate + ADP (R08572, EC 2.7.1.165). Catalysed by glycerate 2-kinase: 100744602, 100746136.
2-Phospho-D-glycerate <=> Phosphoenolpyruvate. 2-Phospho-D-glycerate <=> Phosphoenolpyruvate + H2O (R00658, EC 4.2.1.11). Catalysed by enolase 1/2/3: 100744708, Eno (100746870).
5-Carboxy-2-pentenoyl-CoA <=> (3S)-3-Hydroxyadipyl-CoA. 5-Carboxy-2-pentenoyl-CoA + H2O <=> (3S)-3-Hydroxyadipyl-CoA (R06942, EC 4.2.1.17). Catalysed by enoyl-CoA hydratase: Echs1; enoyl-CoA hydratase / long-chain 3-hydroxyacyl-CoA dehydrogenase: Mtpalpha.
Oxaloacetate <=> L-Aspartate. L-Aspartate + 2-Oxoglutarate <=> Oxaloacetate + L-Glutamate (R00355, EC 2.6.1.1). Catalysed by aspartate aminotransferase, cytoplasmic: Got1 (100748545); aspartate aminotransferase, mitochondrial: Got2 (100748683).
Pyruvate <=> L-Alanine. L-Alanine + 2-Oxoglutarate <=> Pyruvate + L-Glutamate (R00258, EC 2.6.1.2). Catalysed by alanine transaminase: 100743791.
Acetate <=> Acetyl-CoA. ATP + Acetate + CoA <=> AMP + Diphosphate + Acetyl-CoA (R00235, EC 6.2.1.1). Catalysed by acetyl-CoA synthetase: AcCoAS (100744587).
Formate + Tetrahydrofolate <=> 10-Formyltetrahydrofolate. Tetrahydrofolate + Formate + ATP <=> ADP + Orthophosphate + 10-Formyltetrahydrofolate (R00943, EC 6.3.4.3). Catalysed by methylenetetrahydrofolate dehydrogenase (NADP+) / methenyltetrahydrofolate cyclohydrolase / formyltetrahydrofolate synthetase: pug (100741383).
10-Formyltetrahydrofolate <=> 5,10-Methenyltetrahydrofolate. 5,10-Methenyltetrahydrofolate + H2O <=> 10-Formyltetrahydrofolate + H+ (R01655, EC 3.5.4.9). Catalysed by methylenetetrahydrofolate dehydrogenase (NADP+) / methenyltetrahydrofolate cyclohydrolase / formyltetrahydrofolate synthetase: pug.
5,10-Methenyltetrahydrofolate <=> 5,10-Methylenetetrahydrofolate. 5,10-Methylenetetrahydrofolate + NADP+ <=> 5,10-Methenyltetrahydrofolate + NADPH (R01220, EC 1.5.1.5). Catalysed by methylenetetrahydrofolate dehydrogenase (NADP+) / methenyltetrahydrofolate cyclohydrolase / formyltetrahydrofolate synthetase: pug.
(2R)-3-Sulfolactate <=> 3-Sulfopyruvate. (2R)-3-Sulfolactate + NAD+ <=> 3-Sulfopyruvate + NADH + H+ (R07136, EC 1.1.1.37). Catalysed by malate dehydrogenase: Mdh1, 100742545; malate dehydrogenase: 100743435, 100745762, Mdh2.
3-Oxopropanoate <=> Acetyl-CoA. 3-Oxopropanoate + CoA + NAD+ <=> Acetyl-CoA + CO2 + NADH + H+ (R00705, EC 1.2.1.18, 1.2.1.27). Catalysed by malonate-semialdehyde dehydrogenase (acetylating) / methylmalonate-semialdehyde dehydrogenase: 100746193.
3-Oxopropanoate <=> Acetyl-CoA. 3-Oxopropanoate + CoA + NADP+ <=> Acetyl-CoA + CO2 + NADPH + H+ (R00706, EC 1.2.1.18). Catalysed by malonate-semialdehyde dehydrogenase (acetylating) / methylmalonate-semialdehyde dehydrogenase: 100746193.
D-Fructose 6-phosphate <=> D-Fructose 1,6-bisphosphate. ATP + D-Fructose 6-phosphate <=> ADP + D-Fructose 1,6-bisphosphate (R00756, EC 2.7.1.11). Catalysed by 6-phosphofructokinase 1: Pfk (100742113).
(S)-Malate <=> Pyruvate + CO2. (S)-Malate + NADP+ <=> Pyruvate + CO2 + NADPH + H+ (R00216, EC 1.1.1.40). Catalysed by malate dehydrogenase (oxaloacetate-decarboxylating)(NADP+): Men (100743251), 100748718.
Sulfate <=> Adenylyl sulfate. ATP + Sulfate <=> Diphosphate + Adenylyl sulfate (R00529, EC 2.7.7.4). Catalysed by 3'-phosphoadenosine 5'-phosphosulfate synthase: Papss (100741485), 100743108.
Adenylyl sulfate <=> 3'-Phosphoadenylyl sulfate. ATP + Adenylyl sulfate <=> ADP + 3'-Phosphoadenylyl sulfate (R00509, EC 2.7.1.25). Catalysed by 3'-phosphoadenosine 5'-phosphosulfate synthase: Papss, 100743108.
Acetaldehyde <=> Acetate. Acetaldehyde + NAD+ + H2O <=> Acetate + NADH + H+ (R00710, EC 1.2.1.3). Catalysed by aldehyde dehydrogenase (NAD+): Aldh (100741713), 100743044, Aldh-III (100744980); aldehyde dehydrogenase family 7 member A1: Aldh7A1 (100747121).
Acetaldehyde <=> Acetate. Acetaldehyde + NADP+ + H2O <=> Acetate + NADPH + H+ (R00711, EC 1.2.1.5). Catalysed by aldehyde dehydrogenase (NAD(P)+): Aldh-III.
Glycolate <=> Glyoxylate. Glycolate + NADP+ <=> Glyoxylate + NADPH + H+ (R00465, EC 1.1.1.79). Catalysed by glyoxylate/hydroxypyruvate reductase: 100742293, 100742459.
Glycolate <=> Glyoxylate. Glycolate + Oxygen <=> Glyoxylate + Hydrogen peroxide (R00475, EC 1.1.3.15). Catalysed by (S)-2-hydroxy-acid oxidase: Hao (100744728).
3-Hydroxypropanoate <=> 3-Oxopropanoate. 3-Hydroxypropanoate + NAD+ <=> 3-Oxopropanoate + NADH + H+ (R01608, EC 1.1.1.59). Catalysed by 3-hydroxyisobutyrate/3-hydroxypropionate dehydrogenase: 100748925.
Succinate <=> Succinyl-CoA. ITP + Succinate + CoA <=> IDP + Orthophosphate + Succinyl-CoA (R00727, EC 6.2.1.4). Catalysed by succinyl-CoA synthetase alpha subunit: Scsalpha1 (100748139); succinyl-CoA synthetase beta subunit: ScsbetaA (100742806), 100747945, ScsbetaG (105681314).
Fumarate + Acetoacetate <=> 4-Fumarylacetoacetate. Acetoacetate + Fumarate <=> 4-Fumarylacetoacetate + H2O (R01364, EC 3.7.1.2). Catalysed by fumarylacetoacetase: Faa (100740317).
Pyruvate <=> Phosphoenolpyruvate. ATP + Pyruvate <=> ADP + Phosphoenolpyruvate (R00200, EC 2.7.1.40). Catalysed by pyruvate kinase: 100743581, 100743773.
Pyruvate <=> Acetyl-CoA. Pyruvate + CoA + NAD+ <=> Acetyl-CoA + CO2 + NADH + H+ (R00209, EC 1.2.1.104). Catalysed by pyruvate dehydrogenase E1 component subunit alpha: 100742687, 100743160; pyruvate dehydrogenase E1 component subunit beta: Pdhb (100748732); dihydrolipoyl dehydrogenase: 100744422; pyruvate dehydrogenase E2 component (dihydrolipoyllysine-residue acetyltransferase): muc (100741238), 100746149.
Succinate semialdehyde <=> Succinate. Succinate semialdehyde + NAD+ + H2O <=> Succinate + NADH + H+ (R00713, EC 1.2.1.24). Catalysed by succinate-semialdehyde dehydrogenase: Ssadh (100750149).
Oxaloacetate <=> Phosphoenolpyruvate. GTP + Oxaloacetate <=> GDP + Phosphoenolpyruvate + CO2 (R00431, EC 4.1.1.32). Catalysed by phosphoenolpyruvate carboxykinase (GTP): 105680266.
Oxaloacetate <=> Phosphoenolpyruvate. ITP + Oxaloacetate <=> IDP + Phosphoenolpyruvate + CO2 (R00726, EC 4.1.1.32). Catalysed by phosphoenolpyruvate carboxykinase (GTP): 105680266.
L-Glutamate <=> L-Glutamine. 2 L-Glutamate + NAD+ <=> L-Glutamine + 2-Oxoglutarate + NADH + H+ (R00093, EC 1.4.1.14). Catalysed by glutamate synthase (NADH): 100743936.
L-Glutamate <=> 2-Oxoglutarate. L-Glutamate + NAD+ + H2O <=> 2-Oxoglutarate + Ammonia + NADH + H+ (R00243, EC 1.4.1.3). Catalysed by glutamate dehydrogenase (NAD(P)+): Gdh.
2-Oxoglutarate <=> Succinyl-CoA. 2-Oxoglutarate + CoA + NAD+ <=> Succinyl-CoA + CO2 + NADH + H+ (R08549, EC 1.2.1.105). Catalysed by 2-oxoglutarate dehydrogenase E1 component: Nc73EF (100741918), 100746125; dihydrolipoyl dehydrogenase: 100744422; 2-oxoglutarate dehydrogenase E2 component (dihydrolipoamide succinyltransferase): 100742145.
L-Glutamate <=> 4-Aminobutanoate. L-Glutamate <=> 4-Aminobutanoate + CO2 (R00261, EC 4.1.1.15). Catalysed by glutamate decarboxylase: Gad1 (100740119).
4-Aminobutanoate <=> Succinate semialdehyde. 4-Aminobutanoate + 2-Oxoglutarate <=> Succinate semialdehyde + L-Glutamate (R01648, EC 2.6.1.19). Catalysed by 4-aminobutyrate aminotransferase / (S)-3-amino-2-methylpropionate transaminase: Gabat (100744462), 100748779.
L-Glutamate <=> L-Glutamyl-tRNA(Glu). tRNA(Glu) + L-Glutamate + ATP <=> L-Glutamyl-tRNA(Glu) + Diphosphate + AMP (R05578, EC 6.1.1.17). Catalysed by glutamyl-tRNA synthetase: GluRS-m (100742532); bifunctional glutamyl/prolyl-tRNA synthetase: GluProRS (100745497).
Porphobilinogen <=> Hydroxymethylbilane. 4 Porphobilinogen + H2O <=> Hydroxymethylbilane + 4 Ammonia (R00084, EC 2.5.1.61). Catalysed by hydroxymethylbilane synthase: l(3)02640 (100744759).
Hydroxymethylbilane <=> Uroporphyrinogen III. Hydroxymethylbilane <=> Uroporphyrinogen III + H2O (R03165, EC 4.2.1.75). Catalysed by uroporphyrinogen-III synthase: Uros1 (100741230).
Isocitrate <=> 2-Oxoglutarate. Isocitrate + NAD+ <=> 2-Oxoglutarate + CO2 + NADH + H+ (R00709, EC 1.1.1.41). Catalysed by isocitrate dehydrogenase (NAD+): Idh3b (100740098), Idh3g (100740558), Idh3a (100742936).
3-Phospho-D-glycerate <=> 3-Phosphonooxypyruvate. 3-Phospho-D-glycerate + NAD+ <=> 3-Phosphonooxypyruvate + NADH + H+ (R01513, EC 1.1.1.95). Catalysed by D-3-phosphoglycerate dehydrogenase / 2-oxoglutarate reductase: 100744810.
D-Ribose 5-phosphate <=> 5-Phospho-alpha-D-ribose 1-diphosphate. ATP + D-Ribose 5-phosphate <=> AMP + 5-Phospho-alpha-D-ribose 1-diphosphate (R01049, EC 2.7.6.1). Catalysed by ribose-phosphate pyrophosphokinase: Prps (100745936).
L-2-Aminoadipate 6-semialdehyde <=> L-2-Aminoadipate. L-2-Aminoadipate 6-semialdehyde + NAD+ + H2O <=> L-2-Aminoadipate + NADH + H+ (R03102, EC 1.2.1.31). Catalysed by aldehyde dehydrogenase family 7 member A1: Aldh7A1.
L-2-Aminoadipate 6-semialdehyde <=> L-2-Aminoadipate. L-2-Aminoadipate 6-semialdehyde + NADP+ + H2O <=> L-2-Aminoadipate + NADPH + H+ (R03103, EC 1.2.1.31). Catalysed by aldehyde dehydrogenase family 7 member A1: Aldh7A1.
L-Serine <=> 5,10-Methylenetetrahydromethanopterin. L-Serine + 5,6,7,8-Tetrahydromethanopterin <=> 5,10-Methylenetetrahydromethanopterin + Glycine + H2O (R09099, EC 2.1.2.1). Catalysed by glycine hydroxymethyltransferase: Shmt.
2-Phospho-D-glycerate <=> 3-Phospho-D-glycerate (R01518, EC 5.4.2.11). Catalysed by 2,3-bisphosphoglycerate-dependent phosphoglycerate mutase: Pglym78 (100744886).
alpha-D-Glucose 6-phosphate <=> beta-D-Fructose 6-phosphate (R02740, EC 5.3.1.9). Catalysed by glucose-6-phosphate isomerase: Pgi.
Homogentisate <=> 4-Maleylacetoacetate. Homogentisate + Oxygen <=> 4-Maleylacetoacetate (R02519, EC 1.13.11.5). Catalysed by homogentisate 1,2-dioxygenase: hgo (100749161).
4-Maleylacetoacetate <=> 4-Fumarylacetoacetate (R03181, EC 5.2.1.2). Catalysed by maleylacetoacetate isomerase: 100741647.
S-(Hydroxymethyl)glutathione <=> S-Formylglutathione. S-(Hydroxymethyl)glutathione + NAD+ <=> S-Formylglutathione + NADH + H+ (R06983, EC 1.1.1.284). Catalysed by S-(hydroxymethyl)glutathione dehydrogenase / alcohol dehydrogenase: Fdh (100744734).
S-Formylglutathione <=> Formate. S-Formylglutathione + H2O <=> Formate + Glutathione (R00527, EC 3.1.2.12). Catalysed by S-formylglutathione hydrolase: 105680231.
Xanthine <=> Urate. Xanthine + NAD+ + H2O <=> Urate + NADH + H+ (R02103, EC 1.17.1.4). Catalysed by xanthine dehydrogenase/oxidase: 100741462, ry (100745073).
Ammonia <=> L-Glutamine. ATP + L-Glutamate + Ammonia <=> ADP + Orthophosphate + L-Glutamine (R00253, EC 6.3.1.2). Catalysed by glutamine synthetase: Gs2 (100750139).
3'-Phosphoadenylyl sulfate <=> Adenylyl sulfate. 3'-Phosphoadenylyl sulfate + H2O <=> Adenylyl sulfate + Orthophosphate (R00508, EC 3.1.3.7). Catalysed by 3'(2'), 5'-bisphosphate nucleotidase: 100744655; Golgi-resident PAP phosphatase: 100743475.
Sulfite <=> Sulfate. Sulfite + Oxygen + H2O <=> Sulfate + Hydrogen peroxide (R00533, EC 1.8.3.1). Catalysed by sulfite oxidase: shop (100746838).
Hydrogen sulfide <=> S-Sulfanylglutathione. Hydrogen sulfide + Glutathione + Quinone <=> S-Sulfanylglutathione + Hydroquinone (R11929, EC 1.8.5.8). Catalysed by eukaryotic sulfide quinone oxidoreductase: Sqor (100743158).
S-Sulfanylglutathione <=> Sulfite. S-Sulfanylglutathione + Oxygen + H2O <=> Glutathione + Sulfite (R08678, EC 1.13.11.18). Catalysed by sulfur dioxygenase: 100749287.
Methanethiol <=> Hydrogen sulfide. Methanethiol + Oxygen + H2O <=> Hydrogen sulfide + Formaldehyde + Hydrogen peroxide (R01851, EC 1.8.3.4). Catalysed by methanethiol oxidase: 100749008.
D-Glucose 1-phosphate <=> UDP-glucose. UTP + D-Glucose 1-phosphate <=> Diphosphate + UDP-glucose (R00289, EC 2.7.7.9). Catalysed by UTP--glucose-1-phosphate uridylyltransferase: UGP (100746033).
UDP-glucose <=> UDP-glucuronate. UDP-glucose + H2O + 2 NAD+ <=> UDP-glucuronate + 2 NADH + 2 H+ (R00286, EC 1.1.1.22). Catalysed by UDPglucose 6-dehydrogenase: sgl (100740573).
O-Phospho-L-serine <=> L-Serine. O-Phospho-L-serine + H2O <=> L-Serine + Orthophosphate (R00582, EC 3.1.3.3). Catalysed by phosphoserine phosphatase: aay (100749385).
Ethanol <=> Acetaldehyde. Ethanol + NADP+ <=> Acetaldehyde + NADPH + H+ (R00746, EC 1.1.1.2). Catalysed by alcohol dehydrogenase (NADP+): 100740670, 100748093.
Ethanol <=> Acetaldehyde. Ethanol + NAD+ <=> Acetaldehyde + NADH + H+ (R00754, EC 1.1.1.1). Catalysed by S-(hydroxymethyl)glutathione dehydrogenase / alcohol dehydrogenase: Fdh.
D-Fructose <=> D-Fructose 1-phosphate. ATP + D-Fructose <=> ADP + D-Fructose 1-phosphate (R00866, EC 2.7.1.3). Catalysed by ketohexokinase: 100747606.
D-Fructose 1-phosphate <=> Glycerone phosphate. D-Fructose 1-phosphate <=> Glycerone phosphate + D-Glyceraldehyde (R02568, EC 4.1.2.13). Catalysed by fructose-bisphosphate aldolase, class I: Ald1, 100746833.
alpha-D-Glucose <=> beta-D-Glucose (R01602, EC 5.1.3.3). Catalysed by aldose 1-epimerase: 100743772, 100744426, 100744979.
D-Glucono-1,5-lactone <=> D-Gluconic acid. D-Glucono-1,5-lactone + H2O <=> D-Gluconic acid (R01519, EC 3.1.1.17). Catalysed by gluconolactonase: 100747180, 100747300.
beta-D-Glucose <=> beta-D-Glucose 6-phosphate. ATP + beta-D-Glucose <=> ADP + beta-D-Glucose 6-phosphate (R01600, EC 2.7.1.1). Catalysed by hexokinase: Hex-A (100746811), 100748469.
beta-D-Glucose <=> beta-D-Glucose 6-phosphate. beta-D-Glucose + ADP <=> beta-D-Glucose 6-phosphate + AMP (R09086, EC 2.7.1.147). Catalysed by ADP-dependent glucokinase: 100749517.
alpha-D-Glucose <=> alpha-D-Glucose 6-phosphate. ATP + alpha-D-Glucose <=> ADP + alpha-D-Glucose 6-phosphate (R01786, EC 2.7.1.1). Catalysed by hexokinase: Hex-A, 100748469.
alpha-D-Glucose <=> alpha-D-Glucose 6-phosphate. alpha-D-Glucose + ADP <=> alpha-D-Glucose 6-phosphate + AMP (R09085, EC 2.7.1.147). Catalysed by ADP-dependent glucokinase: 100749517.
D-Glucose 1-phosphate <=> alpha-D-Glucose 6-phosphate (R00959, EC 5.4.2.2). Catalysed by phosphoglucomutase: Pgm1 (100744829); phosphoglucomutase / phosphopentomutase: Pgm2a (100749656).
Butanoyl-CoA <=> Crotonoyl-CoA. Butanoyl-CoA + FAD <=> FADH2 + Crotonoyl-CoA (R01175, EC 1.3.8.1). Catalysed by butyryl-CoA dehydrogenase: Arc42 (100741796).
myo-Inositol <=> 2,4,6/3,5-Pentahydroxycyclohexanone. myo-Inositol + NAD+ <=> 2,4,6/3,5-Pentahydroxycyclohexanone + NADH + H+ (R01183, EC 1.1.1.18). Catalysed by myo-inositol 2-dehydrogenase / D-chiro-inositol 1-dehydrogenase: 100746370.
Benzoyl phosphate <=> Benzoate. Benzoyl phosphate + H2O <=> Benzoate + Orthophosphate (R01421, EC 3.6.1.7). Catalysed by acylphosphatase: 100743790, 100746019.
Pyridoxamine <=> Pyridoxal. Pyridoxamine + H2O + Oxygen <=> Pyridoxal + Ammonia + Hydrogen peroxide (R01710, EC 1.4.3.5). Catalysed by pyridoxamine 5'-phosphate oxidase: 100742682, 100743767.
Pyridoxine <=> Pyridoxal. Pyridoxine + Oxygen <=> Pyridoxal + Hydrogen peroxide (R01711, EC 1.4.3.5). Catalysed by pyridoxamine 5'-phosphate oxidase: 100742682, 100743767.
L-Threonine <=> Glycine. L-Threonine <=> Glycine + Acetaldehyde (R00751, EC 4.1.2.48). Catalysed by threonine aldolase: 100747410.
(S)-Lactate <=> Pyruvate. (S)-Lactate + NAD+ <=> Pyruvate + NADH + H+ (R00703, EC 1.1.1.27). Catalysed by L-lactate dehydrogenase: 100744286, 100747280, 100747399, 100747594.
epsilon-Caprolactone <=> 6-Hydroxyhexanoic acid. epsilon-Caprolactone + H2O <=> 6-Hydroxyhexanoic acid (R03751, EC 3.1.1.17). Catalysed by gluconolactonase: 100747180, 100747300.
6-Hydroxyhexanoic acid <=> Adipate semialdehyde. 6-Hydroxyhexanoic acid + NADP+ <=> Adipate semialdehyde + NADPH + H+ (R05231, EC 1.1.1.2). Catalysed by alcohol dehydrogenase (NADP+): 100740670, 100748093.
3-Hydroxy-3-(4-methylpent-3-en-1-yl)glutaryl-CoA <=> 7-Methyl-3-oxo-6-octenoyl-CoA. 3-Hydroxy-3-(4-methylpent-3-en-1-yl)glutaryl-CoA <=> 7-Methyl-3-oxo-6-octenoyl-CoA + Acetate (R08090, EC 4.1.3.4). Catalysed by hydroxymethylglutaryl-CoA lyase: Hmgcl (100741047).
O-Phospho-L-serine <=> 3-Phosphonooxypyruvate. O-Phospho-L-serine + 2-Oxoglutarate <=> 3-Phosphonooxypyruvate + L-Glutamate (R04173, EC 2.6.1.52). Catalysed by phosphoserine aminotransferase: 100749420.
Chloroacetaldehyde <=> Chloroacetic acid. Chloroacetaldehyde + NAD+ + H2O <=> Chloroacetic acid + NADH + H+ (R05286, EC 1.2.1.3). Catalysed by aldehyde dehydrogenase (NAD+): Aldh, 100743044, Aldh-III.
trans-3-Chloro-2-propene-1-ol <=> trans-3-Chloroallyl aldehyde. trans-3-Chloro-2-propene-1-ol + NAD+ <=> trans-3-Chloroallyl aldehyde + NADH + H+ (R05233, EC 1.1.1.1). Catalysed by S-(hydroxymethyl)glutathione dehydrogenase / alcohol dehydrogenase: Fdh.
trans-3-Chloroallyl aldehyde <=> trans-3-Chloroacrylic acid. trans-3-Chloroallyl aldehyde + H2O <=> trans-3-Chloroacrylic acid + 2 H+ (R05237, EC 1.2.1.3). Catalysed by aldehyde dehydrogenase (NAD+): Aldh, 100743044, Aldh-III.
cis-3-Chloro-2-propene-1-ol <=> cis-3-Chloroallyl aldehyde. cis-3-Chloro-2-propene-1-ol + NAD+ <=> cis-3-Chloroallyl aldehyde + NADH + H+ (R05234, EC 1.1.1.1). Catalysed by S-(hydroxymethyl)glutathione dehydrogenase / alcohol dehydrogenase: Fdh.
cis-3-Chloroallyl aldehyde <=> cis-3-Chloroacrylic acid. cis-3-Chloroallyl aldehyde + H2O <=> cis-3-Chloroacrylic acid + 2 H+ (R05238, EC 1.2.1.3). Catalysed by aldehyde dehydrogenase (NAD+): Aldh, 100743044, Aldh-III.
Phenylacetaldehyde <=> Phenylacetic acid. Phenylacetaldehyde + NAD+ + H2O <=> Phenylacetic acid + NADH + H+ (R02536, EC 1.2.1.5). Catalysed by aldehyde dehydrogenase (NAD(P)+): Aldh-III.
Phenylacetaldehyde <=> Phenylacetic acid. Phenylacetaldehyde + NADP+ + H2O <=> Phenylacetic acid + NADPH + H+ (R02537, EC 1.2.1.5). Catalysed by aldehyde dehydrogenase (NAD(P)+): Aldh-III.
1-Hydroxymethylnaphthalene <=> 1-Naphthaldehyde. 1-Hydroxymethylnaphthalene + NAD+ <=> 1-Naphthaldehyde + NADH + H+ (R06917, EC 1.1.1.1). Catalysed by S-(hydroxymethyl)glutathione dehydrogenase / alcohol dehydrogenase: Fdh.
(2-Naphthyl)methanol <=> 2-Naphthaldehyde. (2-Naphthyl)methanol + NAD+ <=> 2-Naphthaldehyde + NADH + H+ (R06927, EC 1.1.1.1). Catalysed by S-(hydroxymethyl)glutathione dehydrogenase / alcohol dehydrogenase: Fdh.
L-Fuconate <=> 2-Dehydro-3-deoxy-L-fuconate. L-Fuconate <=> 2-Dehydro-3-deoxy-L-fuconate + H2O (R03688, EC 4.2.1.68). Catalysed by L-fuconate dehydratase: 100746003.
1D-chiro-Inositol <=> 1-Keto-D-chiro-inositol. 1D-chiro-Inositol + NAD+ <=> 1-Keto-D-chiro-inositol + NADH + H+ (R09951, EC 1.1.1.369). Catalysed by myo-inositol 2-dehydrogenase / D-chiro-inositol 1-dehydrogenase: 100746370.

[Other genes on the map]
100748039: alpha-methylacyl-CoA racemase isoform X1 [K01796; EC 5.1.99.4]
Amacr (112211981): alpha-methylacyl-CoA racemase-like [K01796; EC 5.1.99.4]

[Modules complete in this genome]
Pentose phosphate pathway (Pentose phosphate cycle) (M00004)
Pentose phosphate pathway, oxidative phase, glucose-6P => ribulose-5P (M00006)
Pentose phosphate pathway, non-oxidative phase, fructose-6P => ribose-5P (M00007)
